Citrate cycle (TCA cycle) in Lacticaseibacillus casei
Subsystem of Lactobacillus casei strain AMBR2 (Tjmoutinho/Lactobacillus), a genome-scale metabolic model of Lacticaseibacillus casei. It holds 3 reactions and 2 genes.
The model file names no subsystems; reactions are grouped by the subsystem or pathway that their identifiers have in BiGG, VMH, KEGG or MetaCyc, so a group may be only a fragment of its pathway.

- L-Malate <-> H2O + Fumarate in the cytosol. (S)-malate hydro-lyase (fumarate-forming) (EC 4.2.1.2), encoded by 1582__SBML_DOTeSBML_DOT__peg_._2672.
- Lipoamide + 3-Carboxy-1-hydroxypropyl-ThPP <-> TPP + S-Succinyldihydrolipoamide in the cytosol. 3-Carboxy-1-hydroxypropyl-ThPP:lipoamde (EC 1.2.4.2), encoded by 1582__SBML_DOTeSBML_DOT__peg_._2438.
- 2-Oxoglutarate + TPP + H+ -> CO2 + 3-Carboxy-1-hydroxypropyl-ThPP in the cytosol. 2-Oxoglutarate:Thiamin diphosphate 2-oxidoreductase(decarboxylating (EC 1.2.4.2), encoded by 1582__SBML_DOTeSBML_DOT__peg_._2438.